One subsystem of AGORA2 Escherichia coli O104 H4 str C236 11, a genome-scale metabolic model of Escherichia coli O104 H4 str C236 11, version 2.01: 23 reactions and 22 genes.

reaction | equation | compartment | EC | gene rule | PMID
Carbamoyl-Phosphate Synthase (Glutamine-Hydrolysing) | 2 ATP + L-glutamine + Water + Bicarbonate -> 2 ADP + Carbamoyl phosphate + L-glutamate + 2 proton + hydrogenphosphate | cytosol | 6.3.5.5 | 1048256.3.359_4.peg or 1048256.3.360_1.peg | -
aspartate carbamoyltransferase | L-aspartate + Carbamoyl phosphate -> N-Carbamoyl-L-aspartate + proton + hydrogenphosphate | cytosol | 2.1.3.2 | 1048256.3.143_5.peg | -
Dihydroorotase | (S)-dihydroorotate + Water <-> N-Carbamoyl-L-aspartate + proton | cytosol | 3.5.2.3 | 1048256.3.1639_6.peg | -
CTP Synthase (Glutamine) | ATP + L-glutamine + Water + UTP -> ADP + CTP + L-glutamate + 2 proton + hydrogenphosphate | cytosol | 6.3.4.2 | 1048256.3.3597_19.peg | -
dihydoorotic acid dehydrogenase (quinone8) | (S)-dihydroorotate + Ubiquinone-8 -> Orotate + Ubiquinol-8 | cytosol | 1.3.5.2 | 1048256.3.1341_12.peg | -
Orotidine-5-phosphate pyrophosphate phosphoribosyltransferase | Orotate + 5-Phospho-alpha-D-ribose 1-diphosphate -> Orotidine 5-phosphate + Diphosphate | cytosol | 2.4.2.10 | 1048256.3.4608_13.peg | -
Orotidine-5-Phosphate Decarboxylase | proton + Orotidine 5-phosphate -> Carbon dioxide + UMP | cytosol | 4.1.1.23 | 1048256.3.1910_14.peg | -
dihydroorotic acid (menaquinone-8) | (S)-dihydroorotate + Menaquinone 8 -> Menaquinol 8 + Orotate | cytosol | 1.3.5.2 | 1048256.3.1341_12.peg | -
Uridine Kinase (ATP:Uridine) | ATP + Uridine -> ADP + proton + UMP | cytosol | 2.7.1.213, 2.7.1.48 | EUBG_RS11740 or WP_001295424.1 or (WP_000808376.1 or EUBG_RS08185) | -
cytidine kinase (dCTP:Cytidine) | Cytidine + dCTP -> CMP + dCDP + proton | cytosol | 2.7.1.48 | EUBG_RS11740 or (WP_000808376.1 or EUBG_RS08185) | -
cytidine kinase (dUTP:Cytidine) | Cytidine + dUTP -> CMP + dUDP + proton | cytosol | 2.7.1.48 | EUBG_RS11740 or (WP_000808376.1 or EUBG_RS08185) | -
cytidine kinase (dATP:Cytidine) | Cytidine + dATP -> CMP + dADP + proton | cytosol | 2.7.1.48 | EUBG_RS11740 or (WP_000808376.1 or EUBG_RS08185) | -
cytidine kinase (dGTP:Cytidine) | Cytidine + dGTP -> CMP + dGDP + proton | cytosol | 2.7.1.48 | EUBG_RS11740 or (EUBG_RS08185 or WP_000808376.1) | -
cytidine kinase (dTTP:Cytidine) | Cytidine + dTTP -> CMP + dTDP + proton | cytosol | 2.7.1.48 | EUBG_RS11740 or (EUBG_RS08185 or WP_000808376.1) | -
uridine kinase (GTP:Uridine) | GTP + Uridine -> GDP + proton + UMP | cytosol | 2.7.1.48 | EUBG_RS11740 or WP_001295424.1 or (EUBG_RS08185 or WP_000808376.1) | -
uridine kinase (ITP:Uridine) | ITP(3-) + Uridine -> proton + IDP(3-) + UMP | cytosol | 2.7.1.48 | EUBG_RS11740 or WP_001295424.1 or (EUBG_RS08185 or WP_000808376.1) | -
uridine kinase (UTP:Uridine) | Uridine + UTP -> proton + UDP + UMP | cytosol | 2.7.1.48 | EUBG_RS11740 or (WP_000808376.1 or EUBG_RS08185) | -
uridine kinase (dCTP:Uridine) | dCTP + Uridine -> dCDP + proton + UMP | cytosol | 2.7.1.48 | EUBG_RS11740 or (EUBG_RS08185 or WP_000808376.1) | -
uridine kinase (dUTP:Uridine) | dUTP + Uridine -> dUDP + proton + UMP | cytosol | 2.7.1.48 | EUBG_RS11740 or (EUBG_RS08185 or WP_000808376.1) | -
uridine kinase (dATP:Uridine) | dATP + Uridine -> dADP + proton + UMP | cytosol | 2.7.1.48 | EUBG_RS11740 or (WP_000808376.1 or EUBG_RS08185) | -
uridine kinase (dGTP:Uridine) | dGTP + Uridine -> dGDP + proton + UMP | cytosol | 2.7.1.48 | EUBG_RS11740 or (WP_000808376.1 or EUBG_RS08185) | -
uridine kinase (dTTP:Uridine) | dTTP + Uridine -> dTDP + proton + UMP | cytosol | 2.7.1.48 | EUBG_RS11740 or (WP_000808376.1 or EUBG_RS08185) | -
yUMP synthetase | alpha-D-Ribose 5-phosphate + uracil <-> Water + Pseudouridine 5-phosphate | cytosol | 4.2.1.70 | (EUBG_RS05940 and EUBG_RS10580) or ((WP_000846343.1 or EUBG_RS17485) and EUBG_RS23430 and EUBG_RS11180 and EUBG_RS16430 and (WP_000079112.1 or EUBG_RS09120) and EUBG_RS17240) | -

Subsystem: Pyrimidine synthesis